HOT1A3_Genbank_annotations_parsed_by_Pathway_Tools_gapfill_model_SEED_model (wosnat/HOT1A3-model): D-Alanine metabolism
Organism: an organism or community that the file does not name
3 reactions and 3 genes.
The model file names no subsystems; reactions are grouped by the subsystem or pathway that their identifiers have in BiGG, VMH, KEGG or MetaCyc, so a group may be only a fragment of its pathway.

1. alanine racemase (rxn00283_c0), EC 5.1.1.1
   L-Alanine <-> D-Alanine  (cytosol_0)
   Genes: ACZ81_RS02425

2. D-Alanine:2-oxoglutarate aminotransferase (rxn00849_c0), EC 2.6.1.21
   2-Oxoglutarate + D-Alanine <-> Pyruvate + D-Glutamate  (cytosol_0)
   Genes: ACZ81_RS11185

3. D-AlanineD-Alanine ligase (ADP-forming) (rxn00851_c0), EC 6.3.2.4
   ATP + 2 D-Alanine -> ADP + Phosphate + H+ + Ala-Ala  (cytosol_0)
   Genes: ACZ81_RS14755

Genes: ACZ81_RS11185, ACZ81_RS02425, ACZ81_RS14755